Path2Models BMID000000140409: Nitrogen metabolism
Organism: Shewanella oneidensis (strain MR-1)
19 reactions and 24 genes.
The model assigns no subsystems; reactions are grouped by the KEGG pathway of their KEGG reaction, so a group may be only a fragment of its pathway. Arrows are two-way because the pipeline did not curate directions.

- H(+) + L-glutamine zwitterion + ADP + phosphate <-> NH4(+) + ATP + L-glutamate in the intracellular. L-Glutamate:ammonia ligase (ADP-forming) (EC 6.3.1.2), encoded by SO_1268 or SO_4410 or SO_3365 or MetaCyc_GK2N_5799_MONOMER or MetaCyc_GK2N_8716_MONOMER. KEGG R00253.
- H(+) + 2-oxoglutarate + L-glutamine zwitterion + NADPH <-> NADP(+) + 2 L-glutamate in the intracellular. L-Glutamate:NADP+ oxidoreductase (transaminating) (EC 1.4.1.13), encoded by SO_1324 or SO_1325 or SO_2406 or SO_2593 or SO_2767 or SO_3175 or MetaCyc_GK2N_5315_MONOMER or MetaCyc_GK2N_5854_MONOMER or MetaCyc_GK2N_5855_MONOMER. KEGG R00114.
- H(+) + NADH(2-) + 2-oxoglutarate + L-glutamine zwitterion <-> NAD(+) + 2 L-glutamate in the intracellular. L-glutamate:NAD+ oxidoreductase (transaminating) (EC 1.4.1.14), encoded by SO_1324 or SO_1325 or SO_2406 or SO_2593 or SO_2767 or SO_3175 or MetaCyc_GK2N_5315_MONOMER. KEGG R00093.
- H2O + NAD(+) + L-glutamate <-> H(+) + NADH(2-) + NH4(+) + 2-oxoglutarate in the intracellular. L-glutamate:NAD+ oxidoreductase (deaminating) (EC 1.4.1.2, 1.4.1.3, 1.4.1.4), encoded by SO_2593 or SO_1324 or SO_1325 or SO_2406. KEGG R00243.
- H2O + NADP(+) + L-glutamate <-> H(+) + NH4(+) + 2-oxoglutarate + NADPH in the intracellular. L-Glutamate:NADP+ oxidoreductase (deaminating) (EC 1.4.1.13, 1.4.1.2, 1.4.1.3, 1.4.1.4), encoded by SO_1324 or SO_1325 or SO_2406 or SO_2593 or MetaCyc_GK2N_5315_MONOMER or MetaCyc_GK2N_5854_MONOMER or MetaCyc_GK2N_5855_MONOMER. KEGG R00248.
- 2 H(+) + 2 reduced ferredoxin + 2-oxoglutarate + L-glutamine zwitterion <-> 2 oxidized ferredoxin + 2 L-glutamate in the intracellular. L-glutamate:ferredoxin oxidoreductase (transaminating) (EC 1.4.7.1), encoded by MetaCyc_GK2N_5315_MONOMER. KEGG R00021.
- nitrite + 2 oxidized ferredoxin + H2O <-> 2 reduced ferredoxin + nitrate in the intracellular. nitrite:ferredoxin oxidoreductase (EC 1.7.7.2), encoded by SO_0845 or SO_0848 or MetaCyc_GK2N_5404_MONOMER. KEGG R00791.
- 8 H(+) + 8 reduced ferredoxin + 16 H2O + 16 ATP + dinitrogen <-> 2 NH4(+) + 8 oxidized ferredoxin + 16 ADP + 16 phosphate + H2 in the intracellular. reduced ferredoxin:dinitrogen oxidoreductase (ATP-hydrolysing) (EC 1.18.6.1), encoded by SO_2330. KEGG R05185.
- 7 H(+) + nitrite + 6 reduced ferredoxin <-> NH4(+) + 6 oxidized ferredoxin + 2 H2O in the intracellular. Ammonia:ferredoxin oxidoreductase (EC 1.7.7.1), encoded by SO_3980. KEGG R00790.
- 6 H(+) + nitrite + 6 ferrocytochrome c <-> NH4(+) + 2 H2O + 6 ferricytochrome c in the intracellular. ammonia:ferricytochrome-c oxidoreductase (EC 1.7.2.2), encoded by SO_3980. KEGG R05712.
- H2O + ATP + 6 a reduced flavodoxin + dinitrogen <-> 2 NH4(+) + 6 an oxidized flavodoxin + ADP + phosphate in the intracellular. Reduced flavodoxin:dinitrogen oxidoreductase (ATP-hydrolysing) (EC 1.19.6.1), encoded by SO_2330. KEGG R05186.
- 5 H(+) + 3 NADH(2-) + nitrite <-> NH4(+) + 2 H2O + 3 NAD(+) in the intracellular. NIRBD-RXN.c (EC 1.6.6.-, 1.7.1.4), encoded by SO_3980. KEGG R00787.
- H(+) + NADH(2-) + nitrate <-> nitrite + H2O + NAD(+) in the intracellular. nitrite:NAD+ oxidoreductase (EC 1.17.3.2, 1.7.1.1, 1.7.1.2), encoded by SO_0845 or SO_0848. KEGG R00794.
- 2 H(+) + NADH(2-) + hydroxylamine <-> NH4(+) + H2O + NAD(+) in the intracellular. ammonia:NAD+ oxidoreductase (EC 1.7.1.10, 1.7.99.1), encoded by MetaCyc_GK2N_5893_MONOMER. KEGG R00143.
- 5 H(+) + nitrite + 3 NADPH <-> NH4(+) + 2 H2O + 3 NADP(+) in the intracellular. Nitrite reductase (NAD(P)H) (EC 1.7.1.4), encoded by SO_3980. KEGG R00789.
- H(+) + nitrate + NADPH <-> nitrite + H2O + NADP(+) in the intracellular. nitrite:NADP+ oxidoreductase (EC 1.7.1.1, 1.7.1.2, 1.7.1.3), encoded by SO_0845 or SO_0848 or MetaCyc_GK2N_5404_MONOMER. KEGG R00796.
- nitrite + H2O + an oxidized electron acceptor <-> nitrate + AH2 in the intracellular. nitrite:acceptor oxidoreductase (EC 1.7.99.4), encoded by SO_0845 or SO_0848 or MetaCyc_GK2N_5404_MONOMER. KEGG R00798.
- H(+) + nitrite + H2O + flavin mononucleotide + acetaldehyde <-> FMNH2 + nitroethane + dioxygen in the intracellular. ethylnitronate:oxygen 2-oxidoreductase (nitrite-forming) (EC 1.13.12.16), encoded by SO_0471. KEGG R00025.
- H(+) + bicarbonate <-> CO(2) + H2O in the intracellular. carbonate hydro-lyase (carbon-dioxide-forming) (EC 1.6.5.4, 4.2.1.1), encoded by SO_2474 or MetaCyc_GK2N_4639_MONOMER or MetaCyc_GK2N_6890_MONOMER. KEGG R00132, R10092.

Genes: SO_1324, SO_1325, SO_2406, SO_2593, SO_2767, SO_3175, MetaCyc_GK2N_5315_MONOMER, MetaCyc_GK2N_5854_MONOMER, MetaCyc_GK2N_5855_MONOMER, SO_1268, SO_4410, SO_3365, MetaCyc_GK2N_5799_MONOMER, MetaCyc_GK2N_8716_MONOMER, SO_0845, SO_0848, MetaCyc_GK2N_5404_MONOMER, SO_0471, SO_3980, SO_2474, MetaCyc_GK2N_4639_MONOMER, MetaCyc_GK2N_6890_MONOMER, SO_2330, MetaCyc_GK2N_5893_MONOMER